One subsystem of AGORA2 Propionibacterium acidifaciens DSM 21887, a genome-scale metabolic model of Propionibacterium acidifaciens DSM 21887, version 2.01: 8 reactions and 7 genes.
Reactions are grouped by the subsystem they have in other AGORA2 strains.

1. acyl-carrier protein synthase, EC 2.7.8.7
   apoprotein + Coenzyme A => acyl carrier protein + proton + adenosine 3,5-bismonophosphate(4-)  (cytoplasm)
   Genes: K336_RS0101975
   MetaNetX MNXR81542

2. 2 dehydropantoate 2 reductase, EC 1.1.1.169
   2-Dehydropantoate + proton + Nicotinamide adenine dinucleotide phosphate - reduced <=> Nicotinamide adenine dinucleotide phosphate + (R)-Pantoate  (cytoplasm)
   Genes: K336_RS0110175 or K336_RS0107070
   MetaNetX MNXR1788

3. Pantothenate Kinase, EC 2.7.1.33
   ATP + (R)-Pantothenate => D-4-Phosphopantothenate + ADP + proton  (cytoplasm)
   Genes: K336_RS0101965
   Rhea 16376; KEGG R03018; MetaNetX MNXR103050

4. Phosphopantothenate-Cysteine Ligase, EC 6.3.2.-, 6.3.2.5
   D-4-Phosphopantothenate + ATP + L-cysteine => N-((R)-4-Phosphopantothenoyl)-L-cysteine + AMP + proton + Diphosphate  (cytoplasm)
   Genes: K336_RS0111840
   Rhea 25159; KEGG R04230; MetaNetX MNXR103120

5. Phosphopantothenoylcysteine Decarboxylase, EC 4.1.1.36
   N-((R)-4-Phosphopantothenoyl)-L-cysteine + proton => Carbon dioxide + Pantetheine 4-phosphate  (cytoplasm)
   Genes: K336_RS0111840 and K336_RS0111840
   Rhea 16796; KEGG R03269; MetaNetX MNXR103098

6. Phosphopantetheine Adenylyltransferase (Ec 2.7.7.3)
   ATP + proton + Pantetheine 4-phosphate => Dephospho-CoA + Diphosphate  (cytoplasm)
   Genes: K336_RS0105910
   MetaNetX MNXR4514

7. Dephospho Coenzyme A Kinase, EC 2.7.1.24
   ATP + Dephospho-CoA => ADP + Coenzyme A + proton  (cytoplasm)
   Genes: K336_RS0109720
   Rhea 18248; KEGG R00130; MetaNetX MNXR97762

8. (R)-4-Phosphopantothenate:L-Cysteine Ligase Ec:6.3.2.5
   D-4-Phosphopantothenate + CTP + L-cysteine => N-((R)-4-Phosphopantothenoyl)-L-cysteine + CMP + proton + Diphosphate  (cytoplasm)
   Genes: K336_RS0111840
   MetaNetX MNXR4400

Genes: K336_RS0101975, K336_RS0109720, K336_RS0110175, K336_RS0107070, K336_RS0101965, K336_RS0111840, K336_RS0105910

Subsystem: CoA synthesis